Path2Models BMID000000140486: Tetracycline biosynthesis
Organism: Legionella pneumophila (strain Lens)
1 reaction and 4 genes.
The model assigns no subsystems; reactions are grouped by the KEGG pathway of their KEGG reaction, so a group may be only a fragment of its pathway. Arrows are two-way because the pipeline did not curate directions.

reaction | equation | compartment | EC | gene rule | PMID
Acetyl-CoA:carbon-dioxide ligase (ADP-forming) | H(+) + malonyl-CoA(5-) + ADP + phosphate <-> acetyl-CoA(4-) + ATP + bicarbonate | intracellular | 6.4.1.2 | lpl0504 or lpl0505 or lpl0824 or lpl1294 | -